Inositol phosphate metabolism in Stenotrophomonas maltophilia (strain R551-3)
Subsystem of Path2Models BMID000000141139, a genome-scale metabolic model of Stenotrophomonas maltophilia (strain R551-3). It holds 10 reactions and 9 genes.
The model assigns no subsystems; reactions are grouped by the KEGG pathway of their KEGG reaction, so a group may be only a fragment of its pathway. Arrows are two-way because the pipeline did not curate directions.

- glycerone phosphate <-> D-glyceraldehyde 3-phosphate in the intracellular. D-glyceraldehyde-3-phosphate aldose-ketose-isomerase (EC 5.3.1.1), encoded by Smal_2833 or MetaCyc_GH1H_2903_MONOMER.
- H2O + 1D-myo-inositol hexakisphosphate <-> 1D-myo-inositol 1,2,4,5,6-pentakisphosphate(10-) + phosphate in the intracellular. myo-Inositol-hexakisphosphate 3-phosphohydrolase (EC 3.1.3.62, 3.1.3.8), encoded by Smal_1558.
- H2O + 1D-myo-inositol 4-phosphate(2-) <-> myo-inositol + phosphate in the intracellular. 1D-myo-Inositol 4-phosphate phosphohydrolase (EC 3.1.3.25), encoded by Smal_2747 or MetaCyc_GH1H_2810_MONOMER.
- H2O + 1D-myo-inositol 3-phosphate(2-) <-> myo-inositol + phosphate in the intracellular. 1D-myo-Inositol 3-phosphate phosphohydrolase (EC 3.1.3.25), encoded by Smal_2747 or MetaCyc_GH1H_2810_MONOMER.
- H2O + 1D-myo-inositol 1-phosphate(2-) <-> myo-inositol + phosphate in the intracellular. 1D-myo-Inositol 1-phosphate phosphohydrolase (EC 3.1.3.25), encoded by Smal_2747 or MetaCyc_GH1H_1270_MONOMER.
- H2O + a 1-phosphatidyl-1D-myo-inositol <-> 1,2-diacyl-sn-glycerol + 1D-myo-inositol 1-phosphate(2-) in the intracellular. 1-Phosphatidyl-D-myo-inositol inositolphosphohydrolase (EC 3.1.4.3, 4.6.1.13), encoded by Smal_1494.
- H2O + 1-phosphatidyl-1D-myo-inositol 3,4-bisphosphate <-> H(+) + 1D-myo-inositol 1,4,5-trisphosphate + 1,2-diacyl-sn-glycerol in the intracellular. 1-Phosphatidyl-1D-myo-inositol-4,5-bisphosphate inositoltrisphosphohydrolase (EC 3.1.4.11), no gene assigned.
- beta-D-glucose 6-phosphate(2-) <-> 1D-myo-inositol 3-phosphate(2-) in the intracellular. 1D-myo-inositol-3-phosphate lyase (isomerizing) (EC 5.5.1.4), no gene assigned.
- CoA + 3-oxopropanoate + NAD(+) <-> NADH(2-) + CO(2) + acetyl-CoA(4-) in the intracellular. 3-Oxopropanoate:NAD+ oxidoreductase (decarboxylating, CoA-acetylating) (EC 1.2.1.-, 1.2.1.18, 1.2.1.27), encoded by Smal_0219 or MetaCyc_GH1H_219_MONOMER.
- CO(2) + acetyl-CoA(4-) + NADPH <-> CoA + 3-oxopropanoate + NADP(+) in the intracellular. 3-Oxopropanoate:NADP+ oxidoreductase (decarboxylating, CoA-acetylating) (EC 1.2.1.-, 1.2.1.18), encoded by Smal_0219.